1650663.0 (lanl/friendlyNets): Galactose metabolism
Organism: Allofournierella massiliensis
13 reactions and 11 genes.
The model file names no subsystems; reactions are grouped by the subsystem or pathway that their identifiers have in BiGG, VMH, KEGG or MetaCyc, so a group may be only a fragment of its pathway.

- D-Tagatose 6-phosphate + ATP -> D-Tagatose 1,6-biphosphate + ADP + H+ in the cytosol. ATP:D-tagatose-6-phosphate 1-phosphotransferase (EC 2.7.1.11, 2.7.1.144, 2.7.1.56), encoded by pfkA or WP_058963561.1.
- UDP-glucose <-> UDP-galactose in the cytosol. UDPglucose 4-epimerase (EC 5.1.3.2), encoded by WP_058963848.1 or galE.
- UDP-galactose <-> UDP-D-galacto-1,4-furanose in the cytosol. UDP-D-galactopyranose furanomutase (EC 5.4.99.9), encoded by WP_058966703.1.
- UDP-glucose + D-Galactose 1-phosphate <-> UDP-galactose + Glucose-1-phosphate in the cytosol. UDPglucose:alpha-D-galactose-1-phosphate uridylyltransferase (EC 2.7.7.12), encoded by WP_058963876.1.
- Dulcose + Protein N-pros-phosphohistidine <-> Protein histidine + Galactitol 1-phosphate in the cytosol. Protein-N(pai)-phosphohistidine:sugar N(pai)-phosphotransferase (EC 2.7.1.69), encoded by WP_058963619.1 or WP_058963619.1 or WP_058963619.1.
- N-Acetyl-D-galactosamine 6-phosphate + H2O <-> D-Galactosamine 6-phosphate + Acetate in the cytosol. N-Acetyl-D-galactosamine 6-phosphate amidohydrolase (EC 3.5.1.25), encoded by WP_058962712.1.
- Stachyose + H2O -> Galactose + Melitose in the cytosol. a-galactosidase (stachyose) (EC 3.2.1.22), encoded by WP_058964164.1.
- Melibiose + H2O <-> D-Glucose + Galactose in the cytosol. melibiose galactohydrolase (EC 3.2.1.22), encoded by WP_058964164.1.
- ATP + Galactose -> ADP + H+ + D-Galactose 1-phosphate in the cytosol. ATP:D-galactose 1-phosphotransferase (EC 2.7.1.6), encoded by ACESYO_RS10925.
- D-Galactose 1-phosphate + UTP -> PPi + UDP-galactose in the cytosol. UTP:alpha-D-galactose-1-phosphate uridylyltransferase (EC 2.7.7.10), encoded by WP_058963876.1.
- Melitose + H2O -> Sucrose + Galactose in the cytosol. Raffinose galactohydrolase (EC 3.2.1.22), encoded by WP_058964164.1.
- Sucrose + H2O -> D-Glucose + D-Fructose in the cytosol. sucrose glucohydrolase (EC 3.2.1.10, 3.2.1.20, 3.2.1.48), encoded by WP_058963299.1.
- Manninotriose + H2O -> Galactose + Melibiose in the cytosol. rxn03838 (EC 3.2.1.22), encoded by WP_058964164.1.